One subsystem of 1263757.3 (emmamglass/PATHGENN), a genome-scale metabolic model of Mycoplasmoides pneumoniae 54524: 10 reactions and 8 genes.
The model file names no subsystems; reactions are grouped by the subsystem or pathway that their identifiers have in BiGG, VMH, KEGG or MetaCyc, so a group may be only a fragment of its pathway.
Identifiers like mpn:MPN267 are KEGG genes, often of other species, which seem to stand in for this genome's matching genes.

reaction | equation | compartment | EC | gene rule | PMID
Rxnbwi-19.X | ATP + NAD <=> NADP + ADP + H+ | cytosol | 2.7.1.23 | mpn:MPN267 | -
Nicotinate D-ribonucleoside:orthophosphate ribosyltransferase | Nicotinate D-ribonucleoside + Phosphate <=> H+ + Niacin + Ribose 1-phosphate | cytosol | 2.4.2.1 | mpn:MPN062 | -
Nicotinate Phosphoribosyltransferase | Nicotinate ribonucleotide + PPi <=> Niacin + PRPP | cytosol | 2.4.2.11 | aaxa:NCTC10138_01451 | -
Nicotinamide-D-Ribonucleotide:Diphosphate Phospho-Alpha-D-Ribosyltransferase | Nicotinamide + PRPP => Nicotinamide ribonucleotide + PPi | cytosol | 2.4.2.12 | mpn:MPN047 | -
Nicotinamide-D-ribonucleotide amidohydrolase | H2O + Nicotinamide ribonucleotide <=> NH3 + Nicotinate ribonucleotide | cytosol | 3.5.1.42 | mpn:MPN254 | -
Atp:Nicotinamide-Nucleotide Adenylyltransferase, Nucleus | ATP + Nicotinate ribonucleotide => PPi + Deamido-NAD | cytosol | 2.7.7.1, 2.7.7.18 | mpm:MPNA3360 or smf:Smon_0517 | -
Nad(+) Synthetase | Deamido-NAD + ATP + NH3 => NAD + PPi + AMP + 2 H+ | cytosol | 6.3.1.5, 6.3.5.1 | mpn:MPN562 | -
Atp:Nicotinamide-Nucleotide Adenylyltransferase, Nucleus | ATP + Nicotinamide ribonucleotide <=> NAD + PPi | cytosol | 2.7.7.1, 2.7.7.18 | mpm:MPNA3360 or smf:Smon_0517 | -
ATP:N-ribosylnicotinamide 5'-phosphotransferase | ATP + N-Ribosylnicotinamide <=> ADP + H+ + Nicotinamide ribonucleotide | cytosol | 2.7.1.22 | smf:Smon_0517 | -
N-Ribosylnicotinamide:orthophosphate ribosyltransferase | N-Ribosylnicotinamide + Phosphate <=> H+ + Nicotinamide + Ribose 1-phosphate | cytosol | 2.4.2.1 | mpn:MPN062 | -

Subsystem: Nicotinate and nicotinamide metabolism